GCA_010120595.1 (dienerlab/2026_strain_course): beta-1,4-D-mannosyl-N-acetyl-D-glucosamine degradation
Organism: an organism or community that the file does not name
3 reactions and 2 genes.

1. D-mannose-6-phosphate aldose-ketose-isomerase, EC 5.3.1.8
   D-mannose-6-phosphate <=> D-fructose-6-phosphate  (cytosol)
   Genes: CP038020_1_72

2. D-Mannose 6-phosphate 1,6-phosphomutase, EC 5.4.2.8
   D-mannose-6-phosphate <=> D-Mannose1-phosphate  (cytosol)
   Genes: CP038020_1_1358

3. D-mannose-6-phosphate aldose-ketose-isomerase, EC 5.3.1.8
   D-mannose-6-phosphate <=> 6-O-phosphonato-beta-D-fructofuranose  (cytosol)
   Genes: CP038020_1_72